Aromatic Compound degradation in Roseobacter litoralis
Subsystem of Roseobacter-litoralis-strain-B14 (27410/27410-2020-group-project-group11_-roseobacter), a genome-scale metabolic model of Roseobacter litoralis. It holds 8 reactions and 5 genes.
The model file names no subsystems; reactions are grouped by the subsystem or pathway that their identifiers have in BiGG, VMH, KEGG or MetaCyc, so a group may be only a fragment of its pathway.

- CoA + 4 H+ + O-Succinylbenzoyl-CoA <=> Succinyl-CoA + Benzoyl-CoA in the cytosol. Benzoylsuccinyl-CoA thiolase, no gene assigned.
- NAD+ + Benzyl alcohol <=> H+ + NADH + Benzaldehyde in the cytosol. Benzyl alcohol dehydrogenase (EC 1.1.1.90), no gene assigned.
- H2O + NAD+ + Benzaldehyde => 2 H+ + NADH + Benzoate in the cytosol. Benzaldehyde dehydrogenase (EC 1.2.1.29), encoded by WP_187432222.1.
- ATP + CoA + 4 H+ + Benzoate => AMP + Diphosphate + Benzoyl-CoA in the cytosol. Benzoate CoA ligase (EC 6.2.1.25), encoded by WP_187430557.1.
- H2O + P-Cresol + 2 Periplasmic cytochromes c type oxidized => 2 H+ + 4-Hydroxy-benzyl alcohol + 2 Periplasmic cytochromes c type - reduced in the periplasm. P-cresol methylhydroxylase (membrane bound, enzyme), no gene assigned.
- H2O + NAD+ + 4-Hydroxybenzaldehyde => 4-Hydroxybenzoate + 2 H+ + NADH in the cytosol. VNDH 2 (EC 1.2.1.64), encoded by WP_187432222.1.
- 4-Hydroxybenzoate + ATP + CoA => AMP + Diphosphate + 4 hydroxybenoyl CoA in the cytosol. 4-hydroxybenzoate--coenzyme A ligase (EC 6.2.1.27), encoded by WP_187430557.1.
- 6 H+ + 4 hydroxybenoyl CoA + Ferredoxin (reduced form 4:2) => H2O + Benzoyl-CoA + Ferredoxin (oxidized form 4:2) in the cytosol. 4-hydroxybenzoylCoA reducatse, encoded by WP_187429685.1 and WP_187429687.1 and WP_187430411.1.

Genes: WP_187429685.1, WP_187429687.1, WP_187430411.1, WP_187430557.1, WP_187432222.1